One subsystem of Path2Models BMID000000142819, a genome-scale metabolic model of Ornithobacterium rhinotracheale (strain ATCC 51463 / DSM 15997 / CCUG 23171 / LMG 9086): 12 reactions and 12 genes.
The model assigns no subsystems; reactions are grouped by the KEGG pathway of their KEGG reaction, so a group may be only a fragment of its pathway. Arrows are two-way because the pipeline did not curate directions.

1. alpha-D-Glucose 6-phosphate ketol-isomerase, EC 5.3.1.9
   beta-D-fructofuranose 6-phosphate(2-) <=> alpha-D-glucose 6-phosphate(2-)  (intracellular)
   Genes: pgi [Ornrh_1113]
   KEGG R02740

2. ATP:alpha-D-glucose 6-phosphotransferase, EC 2.7.1.1, 2.7.1.2
   H(+) + alpha-D-glucose 6-phosphate(2-) + ADP <=> ATP + alpha-D-glucose  (intracellular)
   Genes: ORNRH_RS00470 [Ornrh_0095] or ORNRH_RS06650 [Ornrh_1378]
   KEGG R01786

3. sucrose alpha-glucohydrolase, EC 3.2.1.20, 3.2.1.21, 3.2.1.22, 3.2.1.26, 3.2.1.48
   sucrose + H2O <=> beta-D-fructofuranose + alpha-D-glucose  (intracellular)
   Genes: ORNRH_RS01770 [Ornrh_0353]
   KEGG R00802, R06088

4. maltose glucohydrolase, EC 3.2.1.20
   maltose + H2O <=> 2 alpha-D-glucose  (intracellular)
   Genes: ORNRH_RS01770 [Ornrh_0353] or ORNRH_RS09325 [Ornrh_1937]
   KEGG R00028, R06084

5. alpha-D-Glucose 6-phosphate phosphohydrolase, EC 3.1.3.9
   H2O + alpha-D-glucose 6-phosphate(2-) <=> phosphate + alpha-D-glucose  (intracellular)
   Genes: ORNRH_RS00470 [Ornrh_0095] or ORNRH_RS06650 [Ornrh_1378]
   KEGG R01788

6. UDP-glucose:NAD+ 6-oxidoreductase, EC 1.1.1.22
   H2O + UDP-D-glucose(2-) + 2 NAD(+) <=> 3 H(+) + 2 NADH(2-) + UDP-alpha-D-glucuronate(3-)  (intracellular)
   Genes: ORNRH_RS04290 [Ornrh_0886]
   KEGG R00286

7. ATP:alpha-D-glucose-1-phosphate adenylyltransferase, EC 2.7.7.27
   H(+) + ATP + alpha-D-glucose 1-phosphate(2-) <=> diphosphate(3-) + ADP-D-glucose  (intracellular)
   Genes: ORNRH_RS11350 [Ornrh_2352]
   KEGG R00948

8. ADP-glucose:1,4-alpha-D-glucan 4-alpha-D-glucosyltransferase, EC 2.4.1.21
   linear maltodextrin + ADP <=> ADP-D-glucose + linear maltodextrin  (intracellular)
   Genes: ORNRH_RS05525 [Ornrh_1146] or ORNRH_RS11355 [Ornrh_2353]
   KEGG R02421, R06049

9. 1,4-alpha-D-Glucan:1,4-alpha-D-glucan 6-alpha-D-(1,4-alpha-D-glucano)-transferase, EC 2.4.1.18
   linear maltodextrin <=> starch  (intracellular)
   Genes: ORNRH_RS10170 [Ornrh_2105]
   KEGG R02110, R06186

10. 1,4-alpha-D-Glucan:orthophosphate alpha-D-glucosyltransferase, EC 2.4.1.1
   linear maltodextrin + alpha-D-glucose 1-phosphate(2-) <=> starch + phosphate  (intracellular)
   Genes: glgP [Ornrh_1669]
   KEGG R02111, R06185

11. R09995
   alpha,alpha-trehalose <=> starch  (intracellular)
   Genes: glgX [Ornrh_1761]
   KEGG R09995

12. 1,4-alpha-D-Glucan:1,4-alpha-D-glucan 4-alpha-D-glycosyltransferase, EC 2.4.1.25
   maltose <=> D-glucopyranose + linear maltodextrin  (intracellular)
   Genes: ORNRH_RS09325 [Ornrh_1937] or ORNRH_RS01770 [Ornrh_0353]
   KEGG R05196, R06069

Subsystem: Starch and sucrose metabolism